One subsystem of Lactobacillus plantarum strain Nizo1839 (Tjmoutinho/Lactobacillus), a genome-scale metabolic model of Lactiplantibacillus plantarum: 15 reactions and 18 genes.
The model file names no subsystems; reactions are grouped by the subsystem or pathway that their identifiers have in BiGG, VMH, KEGG or MetaCyc, so a group may be only a fragment of its pathway.

- Neu5Ac <=> Pyruvate + N-Acetyl-D-mannosamine in the cytosol. N-Acetylneuraminate pyruvate-lyase (N-acetyl-D-mannosamine-forming) (EC 2.7.1.59, 4.1.3.3, 4.2.1.66), encoded by 1590_._229_._peg_._2852 or 1590_._229_._peg_._2852.
- ATP + N-Acetyl-D-mannosamine <=> ADP + H+ + N-Acetylmannosamine 6-phosphate in the cytosol. ATP:N-acyl-D-mannosamine 6-phosphotransferase (EC 2.7.1.60), encoded by 1590_._229_._peg_._2765 or 1590_._229_._peg_._2853.
- N-Acetyl-D-glucosamine 6-phosphate <=> N-Acetylmannosamine 6-phosphate in the cytosol. N-Acetyl-D-glucosamine 6-phosphate 2-epimerase (EC 5.1.3.9), encoded by 1590_._229_._peg_._2851.
- CDPparatose <=> CDPtyvelose in the cytosol. CDP-3,6-dideoxy-D-glucose 2-epimerase (EC 5.1.3.10), encoded by 1590_._229_._peg_._716.
- H2O + N-Acetyl-D-glucosamine 6-phosphate <=> Acetate + D-Glucosamine phosphate in the cytosol. N-Acetyl-D-glucosamine-6-phosphate amidohydrolase (EC 3.5.1.25), encoded by 1590_._229_._peg_._1683.
- H2O + D-Glucosamine phosphate => NH3 + D-fructose-6-phosphate in the cytosol. D-glucosamine-6-phosphate aminohydrolase (ketol isomerizing) (EC 3.5.99.6), encoded by 1590_._229_._peg_._2285.
- D-Glucosamine1-phosphate <=> D-Glucosamine phosphate in the cytosol. D-Glucosamine 1-phosphate 1,6-phosphomutase (EC 5.4.2.10), encoded by 1590_._229_._peg_._288.
- NADP + UDP-MurNAc <=> NADPH + H+ + UDP-N-acetylglucosamine enolpyruvate in the cytosol. UDP-N-acetylmuramate:NADP+ oxidoreductase (EC 1.1.1.158, 1.3.1.98), encoded by 1590_._229_._peg_._294.
- UDP-N-acetylglucosamine + Phosphoenolpyruvate <=> Phosphate + UDP-N-acetylglucosamine enolpyruvate in the cytosol. Phosphoenolpyruvate:UDP-N-acetyl-D-glucosamine 1-carboxyvinyl-transferase (EC 2.5.1.7), encoded by 1590_._229_._peg_._1702 or 1590_._229_._peg_._3130.
- Acetyl-CoA + D-Glucosamine1-phosphate => CoA + H+ + N-Acetyl-D-glucosamine1-phosphate in the cytosol. Acetyl-CoA:D-glucosamine-1-phosphate N-acetyltransferase (EC 2.3.1.157), encoded by 1590_._229_._peg_._3113 and 1590_._229_._peg_._3113.
- UTP + N-Acetyl-D-glucosamine1-phosphate <=> PPi + UDP-N-acetylglucosamine in the cytosol. UTP:N-acetyl-alpha-D-glucosamine-1-phosphate uridylyltransferase (EC 2.7.7.23), encoded by (1590_._229_._peg_._3113 and 1590_._229_._peg_._3113) or 1590_._229_._peg_._2798.
- H2O + UDP-N-acetylglucosamine => UDP + N-Acetyl-D-mannosamine in the cytosol. UDP-N-acetyl-D-glucosamine 2-epimerase (EC 3.2.1.183, 5.1.3.14), encoded by 1590_._229_._peg_._716.
- UDP-N-acetylglucosamine <=> UDP-N-acetyl-D-galactosamine in the cytosol. UDP-N-acetyl-D-glucosamine 4-epimerase (EC 5.1.3.2, 5.1.3.7), encoded by 1590_._229_._peg_._1070 or 1590_._229_._peg_._1758 or 1590_._229_._peg_._572 or 1590_._229_._peg_._804.
- UDP-N-acetylglucosamine <=> UDP-N-acetyl-D-mannosamine in the cytosol. UDP-N-acetyl-D-glucosamine 2-epimerase (EC 5.1.3.14), encoded by 1590_._229_._peg_._716.
- ATP + D-Galacturonate <=> ADP + H+ + D-Galacturonate 1-phosphate in the cytosol. ATP:D-galacturonate 1-phosphotransferase (EC 2.7.1.44), encoded by 1590_._229_._peg_._1299.

Subsystem: Amino sugar and nucleotide sugar metabolism